Cationic antimicrobial peptide (CAMP) resistance - Citrobacter sp. TBCP-5362
KEGG pathway ciq01503
Organism: Citrobacter sp. TBCP-5362 (Prokaryotes > Bacteria > Enterobacteria > Citrobacter)
Projected from a reference pathway through KEGG orthologs, so not all of it need apply to this organism.
Only part of this genome's gene assignments is listed here.
Class: Human Diseases > Drug resistance: antimicrobial

Interactions and regulation (reference wiring, genes placed by orthology):
  C18G peptide activates phoQ.
  phoQ activates phoP.
  phoP induces expression of pagp.
  pmrA induces expression of eptA.
  sapA binds sapB.
  sapD binds sapB.
  sapF binds sapC.
  nlpE activates cpxA.
  FD428_16585 [acrB] binds tolC.
  lpxA activates KDO2-lipid A.
  marA induces expression of FD428_16585 [acrB] and tolC.

Genes:
  lpxA (FD428_17355): UDP-N-acetylglucosamine acyltransferase [K00677; EC 2.3.1.129]
  amiA (FD428_06330): N-acetylmuramoyl-L-alanine amidase AmiA [K01448; EC 3.5.1.28]
  dsbA (FD428_21005): protein dithiol oxidoreductase (disulfide-forming) [K03673; EC 1.8.4.15]
  eptA (FD428_19620): lipid A ethanolaminephosphotransferase [K03760; EC 2.7.8.43]
  ppiA (FD428_01760): peptidyl-prolyl cis-trans isomerase A (cyclophilin A) [K03767; EC 5.2.1.8]
  degP (FD428_17445): serine protease Do [K04771; EC 3.4.21.107]
  nlpE (FD428_17295): copper homeostasis protein (lipoprotein) [K06079]
  phoQ (FD428_12505): two-component system, OmpR family, sensor histidine kinase PhoQ [K07637; EC 2.7.13.3]
  cpxA (FD428_20725): two-component system, OmpR family, sensor histidine kinase CpxA [K07640; EC 2.7.13.3]
  phoP (FD428_12500): two-component system, OmpR family, response regulator PhoP [K07660]
  pmrA (FD428_19625): two-component system, OmpR family, response regulator BasR [K07771]
  tolC (FD428_03295): outer membrane protein [K12340]
  pagp (FD428_15240): lipid IVA palmitoyltransferase [K12973; EC 2.3.1.251]
  eptB (FD428_00850): KDO II ethanolaminephosphotransferase [K12975; EC 2.7.8.42]
  marA (FD428_11265): (GenBank) MDR efflux pump AcrAB transcriptional activator MarA [K13632]
  FD428_16585: efflux RND transporter permease subunit [K18138]
  sapA (FD428_10495): cationic peptide transport system substrate-binding protein [K19226]
  sapB (FD428_10490): cationic peptide transport system permease protein [K19227]
  sapC (FD428_10485): cationic peptide transport system permease protein [K19228]
  sapD (FD428_10480): cationic peptide transport system ATP-binding protein [K19229]
  sapF (FD428_10475): cationic peptide transport system ATP-binding protein [K19230]
